Pathway: Carbapenem biosynthesis - Bradyrhizobium genosp. A
KEGG pathway bgea00332
Organism: Bradyrhizobium genosp. A (Prokaryotes > Bacteria > Alphaproteobacteria > Bradyrhizobium)
Genes are placed on KEGG's reference pathway by orthology. The organism may not use every step.
Only part of this genome's gene assignments is listed here.
Class: Metabolism > Biosynthesis of other secondary metabolites

[Reactions]
- L-Glutamate => L-Glutamyl 5-phosphate. ATP + L-Glutamate <=> ADP + L-Glutamyl 5-phosphate (R00239, EC 2.7.2.11). Catalysed by glutamate 5-kinase: proB (ACP2YP_02410).
